MegaModel for ASV00071;seqs=462564;samples=479 from 1 members (ModelSEED/MicrobiomeNotebooks): genome-scale metabolic model of Coprococcus comes ATCC 27758
File ASV00071;seqs=462564;samples=479.xml in the GitHub repository ModelSEED/MicrobiomeNotebooks.

The model has 1034 reactions, 984 metabolites and 790 genes. Metabolites by compartment: cytosol 862, extracellular space 122.
The model file names no subsystems; reactions are grouped by the subsystem or pathway that their identifiers have in BiGG, VMH, KEGG or MetaCyc, so a group may be only a fragment of its pathway.

Subsystems (reactions, genes):
- Glycerophospholipid metabolism: 161, 17
- Exchange/demand reaction: 136, 130
- Transport, extracellular: 68, 72
- Cofactor and Prosthetic Group Biosynthesis: 58, 68
- Fatty acid synthesis: 55, 7
- Alternate Carbon Metabolism: 43, 52
- Transport: 42, 85
- Cell Envelope Biosynthesis: 40, 25
- Nucleotide Salvage Pathway: 29, 24
- Arginine and proline metabolism: 23, 28
- Glycolysis / Gluconeogenesis: 21, 33
- Valine, leucine, and isoleucine metabolism: 19, 18
- Purine and Pyrimidine Biosynthesis: 18, 31
- Tyrosine, Tryptophan, and Phenylalanine Metabolism: 16, 20
- Peptide metabolism: 15, 8
- Membrane Lipid Metabolism: 12, 5
- Folate Metabolism: 12, 13
- Starch and sucrose metabolism: 12, 14
- Histidine metabolism: 12, 12
- Nucleotide interconversion: 11, 8
- Pentose phosphate pathway: 11, 12
- Pyruvate metabolism: 10, 17
- Threonine and Lysine Metabolism: 10, 13
- Vitamins and Cofactor Biosynthesis: 8, 7
- Reactions with no subsystem: 8, 12
- Alanine and Aspartate Metabolism: 8, 12
- Methionine Metabolism: 7, 7
- Cell wall biosynthesis: 7, 6
- Butanoate metabolism: 6, 4
- Methionine and cysteine metabolism: 6, 8
- Glycine and Serine Metabolism: 6, 7
- Bile acid metabolism: 5, 2
- Cofactor biosynthesis: Thiamine (B1): 5, 5
- Respiration: 5, 14
- Glutamate metabolism: 5, 8
- Lysine metabolism: 4, 4
- Vitamin B12 metabolism: 4, 4
- Glycine, serine, alanine, and threonine metabolism: 4, 6
- Oxidative Phosphorylation: 4, 2
- Glyoxylate and dicarboxylate metabolism: 4, 4
- Peptidoglycan Metabolism: 4, 3
- Plant polysaccharide degradation: 4, 3
- Porphyrin and chlorophyll metabolism: 4, 4
- Nucleotide Metabolism: 3, 3
- Cysteine Metabolism: 3, 9
- Citric Acid Cycle: 3, 6
- Pyrimidine catabolism: 3, 5
- Terpenoid backbone biosynthesis: 3, 3
- Fructose and mannose metabolism: 3, 5
- Galactose metabolism: 3, 5
- COA SYNTHESIS: 3, 3
- TETRAHYDROBIOPTERIN METABOLISM: 3, 1
- Pentose and glucuronate interconversions: 2, 2
- Amino Acid Metabolism: 2, 5
- Aminosugars metabolism: 2, 3
- Thiamine metabolism: 2, 2
- Stickland Reaction: 2, 1
- Ubiquinone and other terpenoid-quinone biosynthesis: 2, 1
- NAD Metabolism: 2, 3
- Biotin metabolism: 2, 3
- Folate biosynthesis: 2, 2
- Riboflavin metabolism: 2, 2
- Purine synthesis: 2, 2
- Lipopolysaccharide biosynthesis: 2, 2
- Purine metabolism: 2, 1
- Methylglyoxal Metabolism: 2, 2
- Anaplerotic Reactions: 2, 2
- Aminosugar metabolism: 2, 2
- Tyrosine metabolism: 1, 1
- Purine catabolism: 1, 1
- beta-Alanine metabolism: 1, 1
- Energy Production and Conversion: 1, 4
- Lipids: 1, 1
- UREA CYCLE: 1, 2
- Lysine biosynthesis: 1, 1
- Teichoic acid biosynthesis: 1, 1
- Heparan sulfate degradation: 1, 1
- Glycine, serine and threonine metabolism: 1, 2
- One carbon pool by folate: 1, 2
- Glycogen and sucrose metabolism: 1, 1
- Peptidoglycan biosynthesis: 1, 1
- Alternate Carbon and Nitrogen source, Dipeptide Metabolism: 1, 8
- Nitrogen metabolism: 1, 1
- Amino acids and related molecules: 1, 2
- Phenylalanine metabolism: 1, 3
- Valine, leucine and isoleucine degradation: 1, 2
- Nucleotides and nucleic acids: 1, 1
- Nicotinate and nicotinamide metabolism: 1, 1
- Pyrimidine synthesis: 1, 1
- Gluconeogenesis: 1, 0
- Central Metabolism: 1, 1
- CoA Biosynthesis: 1, 1
- ATP-driven transport: 1, 0
- Raffinose Metabolism: 1, 2
- LIPOATE METABOLISM: 1, 1
- Nucleotides: 1, 2
- Selenoamino acid metabolism: 1, 2
- Cofactor and Prosthetic Group Metabolism: 1, 3
- Sulfur metabolism: 1, 1
- Tryptophan metabolism: 1, 2
- Pyrimidine metabolism: 1, 1

Biomass reaction biomass524: 0.020024 acyl carrier protein + 0.016391 Peptidoglycan polymer (n subunits) + 0.31096 L-alanine + 0.020024 S-Adenosyl-L-methionine + 0.22477 L-arginine + 0.17239 L-asparagine + 0.17239 L-aspartate + 40.0531 ATP + 0.020024 calcium(2+) + 0.020024 Chloride + 0.020024 Coenzyme A + 0.020024 Co2+ + 0.040362 CTP + 0.020024 Cu2+ + 0.066193 L-cysteine + 0.0098522 dATP + 0.0098522 dCTP + 0.0098522 dGTP + DNA replication + 0.0098522 dTTP + 0.020024 Flavin adenine dinucleotide oxidized + 0.020024 Fe2+ + 0.020024 Fe3+ + 0.30335 L-glutamine + 0.30335 L-glutamate + 0.47573 Glycine + 0.065512 GTP + 35.2379 Water + 0.095242 L-histidine + 0.3143 L-isoleucine + 0.020024 potassium + 0.40383 L-leucine + 0.37621 L-lysine + 0.13191 L-methionine + 0.020024 magnesium + 0.020024 Mn2+ + 0.020024 Nicotinamide adenine dinucleotide + 0.020024 Nicotinamide adenine dinucleotide phosphate + 0.20477 L-phenylalanine + 0.18715 L-proline + Protein biosynthesis + 0.020024 Pyridoxal 5-phosphate + 0.020024 Riboflavin + RNA transcription + 0.25191 L-serine + 0.020024 sulfate + 0.016391 minor teichoic acid (acetylgalactosamine glucose phosphate, n=30) + 0.21715 L-threonine + 0.063336 L-tryptophan + 0.12905 L-tyrosine + 0.016391 Undecaprenyl diphosphate + 0.043607 UTP + 0.35763 L-valine + 0.020024 Zinc => 0.016391 Peptidoglycan polymer (n-1 subunits) + 40 ADP + 0.020024 apoprotein + Produced biomass + 40 proton + 39.98 hydrogenphosphate + 0.16341 Diphosphate